Steroid degradation in an organism or community that the file does not name
Subsystem of model_aferrooxidans_v4_clone (jcapels/boimmg), a genome-scale metabolic model of an organism or community that the file does not name. It holds 5 reactions and 1 gene.

1. Testosterone + NAD+ <=> Androstenedione + NADH + H+, EC 1.1.1.239, 1.1.1.51
   Testosterone + NAD+ <-> H+ + Androstenedione + NADH  (inside)
   Genes: AFER_RS03680

2. Testosterone + NADP+ <=> Androstenedione + NADPH + H+, EC 1.1.1.64, 1.1.1.51
   Testosterone + NADP+ <-> H+ + Androstenedione + NADPH  (inside)
   Genes: AFER_RS03680

3. 9alpha-Hydroxyandrosta-1,4-diene-3,17-dione <=> 3-Hydroxy-9,10-secoandrosta-1,3,5(10)-triene-9,17-dione
   9alpha-Hydroxyandrosta-1,4-diene-3,17-dione <-> 3-Hydroxy-9,10-secoandrosta-1,3,5(10)-triene-9,17-dione  (inside)

4. Epiandrosterone + NAD+ <=> 5alpha-Androstane-3,17-dione + NADH + H+, EC 1.1.1.51
   NAD+ + Epiandrosterone <-> 5alpha-Androstane-3,17-dione + H+ + NADH  (inside)
   Genes: AFER_RS03680

5. Dehydroepiandrosterone + NAD+ <=> 5-Androstene-3,17-dione + NADH + H+, EC 1.1.1.51
   NAD+ + Dehydroepiandrosterone <-> H+ + 5-Androstene-3,17-dione + NADH  (inside)
   Genes: AFER_RS03680